MEint1953Balanced (celawson87/reverseEcology): Glycerolipid and Glycerophospholipid Metabolism in Bacteria
Organism: an organism or community that the file does not name
26 reactions and 2 genes.

- 1,2-diisohexadecanoyl-sn-glycerol 3-phosphate + CTP <-> PPi + CDP-1,2-diisohexadecanoylglycerol in the cytoplasm. isohexadecanoyl-phosphatidate cytidylyltransferase (EC 2.7.7.41), encoded by kb|g.236103.CDS.1417.
- Glycerol-3-phosphate + CDP-1,2-diisohexadecanoylglycerol <-> CMP + Diisohexadecanoylphosphatidylglycerophosphate in the cytoplasm. isohexadecanoyl-CDPdiacylglycerol:sn-glycerol-3-phosphate 3-phosphatidyltransferase (EC 2.7.8.5), encoded by kb|g.236103.CDS.1773.
- CTP + 1,2-dioctadecanoyl-sn-glycerol 3-phosphate <-> PPi + CDP-1,2-dioctadecanoylglycerol in the cytoplasm. CDP-diacylglycerol synthetase (n-C18:0) (EC 2.7.7.41), encoded by kb|g.236103.CDS.1417.
- Glycerol-3-phosphate + CDP-1,2-dioctadecanoylglycerol <-> CMP + Phosphatidylglycerophosphate dioctadecanoyl in the cytoplasm. Phosphatidylglycerol synthase (n-C18:0) (EC 2.7.8.5), encoded by kb|g.236103.CDS.1773.
- 1,2-dianteisoheptadecanoyl-sn-glycerol 3-phosphate + CTP <-> PPi + CDP-1,2-dianteisoheptadecanoylglycerol in the cytoplasm. anteisoheptadecanoyl-phosphatidate cytidylyltransferase (EC 2.7.7.41), encoded by kb|g.236103.CDS.1417.
- Glycerol-3-phosphate + CDP-1,2-dianteisoheptadecanoylglycerol <-> CMP + Dianteisoheptadecanoylphosphatidylglycerophosphate in the cytoplasm. anteisoheptadecanoyl-CDPdiacylglycerol:sn-glycerol-3-phosphate 3-phosphatidyltransferase (EC 2.7.8.5), encoded by kb|g.236103.CDS.1773.
- CTP + 1,2-ditetradec-7-enoyl-sn-glycerol 3-phosphate <-> PPi + CDP-1,2-ditetradec-7-enoylglycerol in the cytoplasm. CDP-diacylglycerol synthetase (n-C14:1) (EC 2.7.7.41), encoded by kb|g.236103.CDS.1417.
- Glycerol-3-phosphate + CDP-1,2-ditetradec-7-enoylglycerol <-> CMP + Phosphatidylglycerophosphate ditetradec-7-enoyl in the cytoplasm. Phosphatidylglycerol synthase (n-C14:1) (EC 2.7.8.5), encoded by kb|g.236103.CDS.1773.
- CTP + 1,2-dihexadecanoyl-sn-glycerol 3-phosphate <-> PPi + CDP-1,2-dihexadecanoylglycerol in the cytoplasm. CDP-diacylglycerol synthetase (n-C16:0) (EC 2.7.7.41), encoded by kb|g.236103.CDS.1417.
- Glycerol-3-phosphate + CDP-1,2-dihexadecanoylglycerol <-> CMP + Phosphatidylglycerophosphate dihexadecanoyl in the cytoplasm. Phosphatidylglycerol synthase (n-C16:0) (EC 2.7.8.5), encoded by kb|g.236103.CDS.1773.
- CTP + 1,2-dioctadec-11-enoyl-sn-glycerol 3-phosphate <-> PPi + CDP-1,2-dioctadec-11-enoylglycerol in the cytoplasm. CDP-diacylglycerol synthetase (n-C18:1) (EC 2.7.7.41), encoded by kb|g.236103.CDS.1417.
- Glycerol-3-phosphate + CDP-1,2-dioctadec-11-enoylglycerol <-> CMP + Phosphatidylglycerophosphate dioctadec-11-enoyl in the cytoplasm. Phosphatidylglycerol synthase (n-C18:1) (EC 2.7.8.5), encoded by kb|g.236103.CDS.1773.
- CTP + 1,2-diisotetradecanoyl-sn-glycerol 3-phosphate <-> PPi + CDP-1,2-diisotetradecanoylglycerol in the cytoplasm. isotetradecanoyl-phosphatidate cytidylyltransferase (EC 2.7.7.41), encoded by kb|g.236103.CDS.1417.
- Glycerol-3-phosphate + CDP-1,2-diisotetradecanoylglycerol <-> CMP + Diisotetradecanoylphosphatidylglycerophosphate in the cytoplasm. isotetradecanoyl-CDPdiacylglycerol:sn-glycerol-3-phosphate 3-phosphatidyltransferase (EC 2.7.8.5), encoded by kb|g.236103.CDS.1773.
- CTP + 1,2-ditetradecanoyl-sn-glycerol 3-phosphate <-> PPi + CDP-1,2-ditetradecanoylglycerol in the cytoplasm. CDP-diacylglycerol synthetase (n-C14:0) (EC 2.7.7.41), encoded by kb|g.236103.CDS.1417.
- Glycerol-3-phosphate + CDP-1,2-ditetradecanoylglycerol <-> CMP + Phosphatidylglycerophosphate ditetradecanoyl in the cytoplasm. Phosphatidylglycerol synthase (n-C14:0) (EC 2.7.8.5), encoded by kb|g.236103.CDS.1773.
- CTP + 1,2-diisopentadecanoyl-sn-glycerol 3-phosphate <-> PPi + CDP-1,2-diisopentadecanoylglycerol in the cytoplasm. isopentadecanoyl-phosphatidate cytidylyltransferase (EC 2.7.7.41), encoded by kb|g.236103.CDS.1417.
- Glycerol-3-phosphate + CDP-1,2-diisopentadecanoylglycerol <-> CMP + Diisopentadecanoylphosphatidylglycerophosphate in the cytoplasm. isopentadecanoyl-CDPdiacylglycerol:sn-glycerol-3-phosphate 3-phosphatidyltransferase (EC 2.7.8.5), encoded by kb|g.236103.CDS.1773.
- CTP + 1,2-didodecanoyl-sn-glycerol 3-phosphate <-> PPi + CDP-1,2-didodecanoylglycerol in the cytoplasm. CDP-diacylglycerol synthetase (n-C12:0) (EC 2.7.7.41), encoded by kb|g.236103.CDS.1417.
- Glycerol-3-phosphate + CDP-1,2-didodecanoylglycerol <-> CMP + Phosphatidylglycerophosphate didodecanoyl in the cytoplasm. Phosphatidylglycerol synthase (n-C12:0) (EC 2.7.8.5), encoded by kb|g.236103.CDS.1773.
- CTP + 1,2-dianteisopentadecanoyl-sn-glycerol 3-phosphate <-> PPi + CDP-1,2-dianteisopentadecanoylglycerol in the cytoplasm. anteisopentadecanoyl-phosphatidate cytidylyltransferase (EC 2.7.7.41), encoded by kb|g.236103.CDS.1417.
- Glycerol-3-phosphate + CDP-1,2-dianteisopentadecanoylglycerol <-> CMP + Dianteisopentadecanoylphosphatidylglycerophosphate in the cytoplasm. anteisopentadecanoyl-CDPdiacylglycerol:sn-glycerol-3-phosphate 3-phosphatidyltransferase (EC 2.7.8.5), encoded by kb|g.236103.CDS.1773.
- CTP + 1,2-dihexadec-9-enoyl-sn-glycerol 3-phosphate <-> PPi + CDP-1,2-dihexadec-9-enoylglycerol in the cytoplasm. CDP-diacylglycerol synthetase (n-C16:1) (EC 2.7.7.41), encoded by kb|g.236103.CDS.1417.
- Glycerol-3-phosphate + CDP-1,2-dihexadec-9-enoylglycerol <-> CMP + Phosphatidylglycerophosphate dihexadec-9-enoyl in the cytoplasm. Phosphatidylglycerol synthase (n-C16:1) (EC 2.7.8.5), encoded by kb|g.236103.CDS.1773.
- CTP + 1,2-diisoheptadecanoyl-sn-glycerol 3-phosphate <-> PPi + CDP-1,2-diisoheptadecanoylglycerol in the cytoplasm. isoheptadecanoyl-phosphatidate cytidylyltransferase (EC 2.7.7.41), encoded by kb|g.236103.CDS.1417.
- Glycerol-3-phosphate + CDP-1,2-diisoheptadecanoylglycerol <-> CMP + Diisoheptadecanoylphosphatidylglycerophosphate in the cytoplasm. isoheptadecanoyl-CDPdiacylglycerol:sn-glycerol-3-phosphate 3-phosphatidyltransferase (EC 2.7.8.5), encoded by kb|g.236103.CDS.1773.

Genes: kb|g.236103.CDS.1417, kb|g.236103.CDS.1773